modelKMX_Hemoglobin (edkerk/pcSecYeastSpecies): Exchange and demand reactions (part 3 of 7)
Organism: an organism or community that the file does not name
10906 reactions.

Boundary reactions, cytoplasm, leaves the system: r 1316 1 fwd complex; r 1316 1 rvs complex; r 1316 2 fwd complex; r 1316 2 rvs complex; r 1317 1 fwd complex; r 1317 1 rvs complex; r 1317 2 fwd complex; r 1317 2 rvs complex; r 1318 1 complex; r 1318 10 complex; r 1318 11 complex; r 1318 12 complex; r 1318 13 complex; r 1318 14 complex; r 1318 15 complex; r 1318 16 complex; r 1318 17 complex; r 1318 18 complex; r 1318 19 complex; r 1318 2 complex; r 1318 20 complex; r 1318 21 complex; r 1318 22 complex; r 1318 23 complex; r 1318 24 complex; r 1318 25 complex; r 1318 26 complex; r 1318 27 complex; r 1318 28 complex; r 1318 29 complex; r 1318 3 complex; r 1318 4 complex; r 1318 5 complex; r 1318 6 complex; r 1318 7 complex; r 1318 8 complex; r 1318 9 complex; r 1319 10 fwd complex; r 1319 10 rvs complex; r 1319 11 fwd complex; r 1319 11 rvs complex; r 1319 12 fwd complex; r 1319 12 rvs complex; r 1319 13 fwd complex; r 1319 13 rvs complex; r 1319 14 fwd complex; r 1319 14 rvs complex; r 1319 15 fwd complex; r 1319 15 rvs complex; r 1319 16 fwd complex; r 1319 16 rvs complex; r 1319 17 fwd complex; r 1319 17 rvs complex; r 1319 18 fwd complex; r 1319 18 rvs complex; r 1319 19 fwd complex; r 1319 19 rvs complex; r 1319 1 fwd complex; r 1319 1 rvs complex; r 1319 20 fwd complex; r 1319 20 rvs complex; r 1319 21 fwd complex; r 1319 21 rvs complex; r 1319 22 fwd complex; r 1319 22 rvs complex; r 1319 23 fwd complex; r 1319 23 rvs complex; r 1319 24 fwd complex; r 1319 24 rvs complex; r 1319 25 fwd complex; r 1319 25 rvs complex; r 1319 26 fwd complex; r 1319 26 rvs complex; r 1319 27 fwd complex; r 1319 27 rvs complex; r 1319 28 fwd complex; r 1319 28 rvs complex; r 1319 29 fwd complex; r 1319 29 rvs complex; r 1319 2 fwd complex; r 1319 2 rvs complex; r 1319 3 fwd complex; r 1319 3 rvs complex; r 1319 4 fwd complex; r 1319 4 rvs complex; r 1319 5 fwd complex; r 1319 5 rvs complex; r 1319 6 fwd complex; r 1319 6 rvs complex; r 1319 7 fwd complex; r 1319 7 rvs complex; r 1319 8 fwd complex; r 1319 8 rvs complex; r 1319 9 fwd complex; r 1319 9 rvs complex; r 1320 1 complex; r 1320 2 complex; r 1320 3 complex; r 1320 4 complex; r 1320 5 complex; r 1320 6 complex; r 1321 10 fwd complex; r 1321 10 rvs complex; r 1321 11 fwd complex; r 1321 11 rvs complex; r 1321 12 fwd complex; r 1321 12 rvs complex; r 1321 13 fwd complex; r 1321 13 rvs complex; r 1321 14 fwd complex; r 1321 14 rvs complex; r 1321 15 fwd complex; r 1321 15 rvs complex; r 1321 16 fwd complex; r 1321 16 rvs complex; r 1321 17 fwd complex; r 1321 17 rvs complex; r 1321 18 fwd complex; r 1321 18 rvs complex; r 1321 19 fwd complex; r 1321 19 rvs complex; r 1321 1 fwd complex; r 1321 1 rvs complex; r 1321 20 fwd complex; r 1321 20 rvs complex; r 1321 21 fwd complex; r 1321 21 rvs complex; r 1321 22 fwd complex; r 1321 22 rvs complex; r 1321 23 fwd complex; r 1321 23 rvs complex; r 1321 24 fwd complex; r 1321 24 rvs complex; r 1321 25 fwd complex; r 1321 25 rvs complex; r 1321 2 fwd complex; r 1321 2 rvs complex; r 1321 3 fwd complex; r 1321 3 rvs complex; r 1321 4 fwd complex; r 1321 4 rvs complex; r 1321 5 fwd complex; r 1321 5 rvs complex; r 1321 6 fwd complex; r 1321 6 rvs complex; r 1321 7 fwd complex; r 1321 7 rvs complex; r 1321 8 fwd complex; r 1321 8 rvs complex; r 1321 9 fwd complex.
Boundary reactions, cytoplasm, leaves the system: r 1321 9 rvs complex; r 1322 1 complex; r 1322 10 complex; r 1322 11 complex; r 1322 12 complex; r 1322 13 complex; r 1322 14 complex; r 1322 15 complex; r 1322 2 complex; r 1322 3 complex; r 1322 4 complex; r 1322 5 complex; r 1322 6 complex; r 1322 7 complex; r 1322 8 complex; r 1322 9 complex; r 1323 10 fwd complex; r 1323 10 rvs complex; r 1323 11 fwd complex; r 1323 11 rvs complex; r 1323 12 fwd complex; r 1323 12 rvs complex; r 1323 13 fwd complex; r 1323 13 rvs complex; r 1323 14 fwd complex; r 1323 14 rvs complex; r 1323 15 fwd complex; r 1323 15 rvs complex; r 1323 16 fwd complex; r 1323 16 rvs complex; r 1323 17 fwd complex; r 1323 17 rvs complex; r 1323 18 fwd complex; r 1323 18 rvs complex; r 1323 19 fwd complex; r 1323 19 rvs complex; r 1323 1 fwd complex; r 1323 1 rvs complex; r 1323 20 fwd complex; r 1323 20 rvs complex; r 1323 21 fwd complex; r 1323 21 rvs complex; r 1323 22 fwd complex; r 1323 22 rvs complex; r 1323 23 fwd complex; r 1323 23 rvs complex; r 1323 24 fwd complex; r 1323 24 rvs complex; r 1323 25 fwd complex; r 1323 25 rvs complex; r 1323 2 fwd complex; r 1323 2 rvs complex; r 1323 3 fwd complex; r 1323 3 rvs complex; r 1323 4 fwd complex; r 1323 4 rvs complex; r 1323 5 fwd complex; r 1323 5 rvs complex; r 1323 6 fwd complex; r 1323 6 rvs complex; r 1323 7 fwd complex; r 1323 7 rvs complex; r 1323 8 fwd complex; r 1323 8 rvs complex; r 1323 9 fwd complex; r 1323 9 rvs complex; r 1324 10 fwd complex; r 1324 10 rvs complex; r 1324 11 fwd complex; r 1324 11 rvs complex; r 1324 12 fwd complex; r 1324 12 rvs complex; r 1324 13 fwd complex; r 1324 13 rvs complex; r 1324 14 fwd complex; r 1324 14 rvs complex; r 1324 15 fwd complex; r 1324 15 rvs complex; r 1324 16 fwd complex; r 1324 16 rvs complex; r 1324 17 fwd complex; r 1324 17 rvs complex; r 1324 18 fwd complex; r 1324 18 rvs complex; r 1324 19 fwd complex; r 1324 19 rvs complex; r 1324 1 fwd complex; r 1324 1 rvs complex; r 1324 20 fwd complex; r 1324 20 rvs complex; r 1324 21 fwd complex; r 1324 21 rvs complex; r 1324 22 fwd complex; r 1324 22 rvs complex; r 1324 23 fwd complex; r 1324 23 rvs complex; r 1324 24 fwd complex; r 1324 24 rvs complex; r 1324 25 fwd complex; r 1324 25 rvs complex; r 1324 2 fwd complex; r 1324 2 rvs complex; r 1324 3 fwd complex; r 1324 3 rvs complex; r 1324 4 fwd complex; r 1324 4 rvs complex; r 1324 5 fwd complex; r 1324 5 rvs complex; r 1324 6 fwd complex; r 1324 6 rvs complex; r 1324 7 fwd complex; r 1324 7 rvs complex; r 1324 8 fwd complex; r 1324 8 rvs complex; r 1324 9 fwd complex; r 1324 9 rvs complex; r 1325 complex; r 1326 10 fwd complex; r 1326 10 rvs complex; r 1326 11 fwd complex; r 1326 11 rvs complex; r 1326 12 fwd complex; r 1326 12 rvs complex; r 1326 13 fwd complex; r 1326 13 rvs complex; r 1326 14 fwd complex; r 1326 14 rvs complex; r 1326 15 fwd complex; r 1326 15 rvs complex; r 1326 1 fwd complex; r 1326 1 rvs complex; r 1326 2 fwd complex; r 1326 2 rvs complex; r 1326 3 fwd complex; r 1326 3 rvs complex; r 1326 4 fwd complex; r 1326 4 rvs complex; r 1326 5 fwd complex; r 1326 5 rvs complex; r 1326 6 fwd complex; r 1326 6 rvs complex; r 1326 7 fwd complex; r 1326 7 rvs complex; r 1326 8 fwd complex; r 1326 8 rvs complex; r 1326 9 fwd complex; r 1326 9 rvs complex; r 1327 1 complex; r 1327 10 complex; r 1327 11 complex.
Boundary reactions, cytoplasm, leaves the system: r 1327 12 complex; r 1327 13 complex; r 1327 14 complex; r 1327 15 complex; r 1327 16 complex; r 1327 17 complex; r 1327 18 complex; r 1327 19 complex; r 1327 2 complex; r 1327 20 complex; r 1327 21 complex; r 1327 22 complex; r 1327 23 complex; r 1327 24 complex; r 1327 25 complex; r 1327 26 complex; r 1327 27 complex; r 1327 28 complex; r 1327 29 complex; r 1327 3 complex; r 1327 4 complex; r 1327 5 complex; r 1327 6 complex; r 1327 7 complex; r 1327 8 complex; r 1327 9 complex; r 1328 complex; r 1329 1 complex; r 1329 2 complex; r 1329 3 complex; r 1329 4 complex; r 1329 5 complex; r 1329 6 complex; r 1330 1 complex; r 1330 10 complex; r 1330 11 complex; r 1330 12 complex; r 1330 13 complex; r 1330 14 complex; r 1330 15 complex; r 1330 16 complex; r 1330 17 complex; r 1330 18 complex; r 1330 19 complex; r 1330 2 complex; r 1330 20 complex; r 1330 21 complex; r 1330 22 complex; r 1330 23 complex; r 1330 24 complex; r 1330 25 complex; r 1330 26 complex; r 1330 27 complex; r 1330 28 complex; r 1330 29 complex; r 1330 3 complex; r 1330 4 complex; r 1330 5 complex; r 1330 6 complex; r 1330 7 complex; r 1330 8 complex; r 1330 9 complex; r 1331 10 fwd complex; r 1331 10 rvs complex; r 1331 11 fwd complex; r 1331 11 rvs complex; r 1331 12 fwd complex; r 1331 12 rvs complex; r 1331 13 fwd complex; r 1331 13 rvs complex; r 1331 14 fwd complex; r 1331 14 rvs complex; r 1331 15 fwd complex; r 1331 15 rvs complex; r 1331 16 fwd complex; r 1331 16 rvs complex; r 1331 17 fwd complex; r 1331 17 rvs complex; r 1331 18 fwd complex; r 1331 18 rvs complex; r 1331 19 fwd complex; r 1331 19 rvs complex; r 1331 1 fwd complex; r 1331 1 rvs complex; r 1331 20 fwd complex; r 1331 20 rvs complex; r 1331 21 fwd complex; r 1331 21 rvs complex; r 1331 22 fwd complex; r 1331 22 rvs complex; r 1331 23 fwd complex; r 1331 23 rvs complex; r 1331 24 fwd complex; r 1331 24 rvs complex; r 1331 25 fwd complex; r 1331 25 rvs complex; r 1331 2 fwd complex; r 1331 2 rvs complex; r 1331 3 fwd complex; r 1331 3 rvs complex; r 1331 4 fwd complex; r 1331 4 rvs complex; r 1331 5 fwd complex; r 1331 5 rvs complex; r 1331 6 fwd complex; r 1331 6 rvs complex; r 1331 7 fwd complex; r 1331 7 rvs complex; r 1331 8 fwd complex; r 1331 8 rvs complex; r 1331 9 fwd complex; r 1331 9 rvs complex; r 1332 1 complex; r 1332 10 complex; r 1332 11 complex; r 1332 12 complex; r 1332 13 complex; r 1332 14 complex; r 1332 15 complex; r 1332 16 complex; r 1332 17 complex; r 1332 18 complex; r 1332 19 complex; r 1332 2 complex; r 1332 20 complex; r 1332 21 complex; r 1332 22 complex; r 1332 23 complex; r 1332 24 complex; r 1332 3 complex; r 1332 4 complex; r 1332 5 complex; r 1332 6 complex; r 1332 7 complex; r 1332 8 complex; r 1332 9 complex; r 1333 1 complex; r 1333 2 complex; r 1334 10 fwd complex; r 1334 10 rvs complex; r 1334 11 fwd complex; r 1334 11 rvs complex; r 1334 12 fwd complex; r 1334 12 rvs complex; r 1334 13 fwd complex; r 1334 13 rvs complex; r 1334 14 fwd complex; r 1334 14 rvs complex; r 1334 15 fwd complex; r 1334 15 rvs complex.
Boundary reactions, cytoplasm, leaves the system: r 1334 16 fwd complex; r 1334 16 rvs complex; r 1334 17 fwd complex; r 1334 17 rvs complex; r 1334 18 fwd complex; r 1334 18 rvs complex; r 1334 19 fwd complex; r 1334 19 rvs complex; r 1334 1 fwd complex; r 1334 1 rvs complex; r 1334 20 fwd complex; r 1334 20 rvs complex; r 1334 21 fwd complex; r 1334 21 rvs complex; r 1334 22 fwd complex; r 1334 22 rvs complex; r 1334 23 fwd complex; r 1334 23 rvs complex; r 1334 24 fwd complex; r 1334 24 rvs complex; r 1334 25 fwd complex; r 1334 25 rvs complex; r 1334 2 fwd complex; r 1334 2 rvs complex; r 1334 3 fwd complex; r 1334 3 rvs complex; r 1334 4 fwd complex; r 1334 4 rvs complex; r 1334 5 fwd complex; r 1334 5 rvs complex; r 1334 6 fwd complex; r 1334 6 rvs complex; r 1334 7 fwd complex; r 1334 7 rvs complex; r 1334 8 fwd complex; r 1334 8 rvs complex; r 1334 9 fwd complex; r 1334 9 rvs complex; r 1335 10 fwd complex; r 1335 10 rvs complex; r 1335 11 fwd complex; r 1335 11 rvs complex; r 1335 12 fwd complex; r 1335 12 rvs complex; r 1335 13 fwd complex; r 1335 13 rvs complex; r 1335 14 fwd complex; r 1335 14 rvs complex; r 1335 15 fwd complex; r 1335 15 rvs complex; r 1335 16 fwd complex; r 1335 16 rvs complex; r 1335 17 fwd complex; r 1335 17 rvs complex; r 1335 18 fwd complex; r 1335 18 rvs complex; r 1335 19 fwd complex; r 1335 19 rvs complex; r 1335 1 fwd complex; r 1335 1 rvs complex; r 1335 20 fwd complex; r 1335 20 rvs complex; r 1335 21 fwd complex; r 1335 21 rvs complex; r 1335 22 fwd complex; r 1335 22 rvs complex; r 1335 23 fwd complex; r 1335 23 rvs complex; r 1335 24 fwd complex; r 1335 24 rvs complex; r 1335 25 fwd complex; r 1335 25 rvs complex; r 1335 2 fwd complex; r 1335 2 rvs complex; r 1335 3 fwd complex; r 1335 3 rvs complex; r 1335 4 fwd complex; r 1335 4 rvs complex; r 1335 5 fwd complex; r 1335 5 rvs complex; r 1335 6 fwd complex; r 1335 6 rvs complex; r 1335 7 fwd complex; r 1335 7 rvs complex; r 1335 8 fwd complex; r 1335 8 rvs complex; r 1335 9 fwd complex; r 1335 9 rvs complex; r 1336 10 fwd complex; r 1336 10 rvs complex; r 1336 11 fwd complex; r 1336 11 rvs complex; r 1336 12 fwd complex; r 1336 12 rvs complex; r 1336 13 fwd complex; r 1336 13 rvs complex; r 1336 14 fwd complex; r 1336 14 rvs complex; r 1336 15 fwd complex; r 1336 15 rvs complex; r 1336 16 fwd complex; r 1336 16 rvs complex; r 1336 17 fwd complex; r 1336 17 rvs complex; r 1336 18 fwd complex; r 1336 18 rvs complex; r 1336 19 fwd complex; r 1336 19 rvs complex; r 1336 1 fwd complex; r 1336 1 rvs complex; r 1336 20 fwd complex; r 1336 20 rvs complex; r 1336 21 fwd complex; r 1336 21 rvs complex; r 1336 22 fwd complex; r 1336 22 rvs complex; r 1336 23 fwd complex; r 1336 23 rvs complex; r 1336 24 fwd complex; r 1336 24 rvs complex; r 1336 25 fwd complex; r 1336 25 rvs complex; r 1336 2 fwd complex; r 1336 2 rvs complex; r 1336 3 fwd complex; r 1336 3 rvs complex; r 1336 4 fwd complex; r 1336 4 rvs complex; r 1336 5 fwd complex; r 1336 5 rvs complex; r 1336 6 fwd complex; r 1336 6 rvs complex; r 1336 7 fwd complex; r 1336 7 rvs complex; r 1336 8 fwd complex; r 1336 8 rvs complex; r 1336 9 fwd complex; r 1336 9 rvs complex; r 1337 10 fwd complex; r 1337 10 rvs complex; r 1337 11 fwd complex; r 1337 11 rvs complex; r 1337 12 fwd complex; r 1337 12 rvs complex; r 1337 13 fwd complex; r 1337 13 rvs complex; r 1337 14 fwd complex; r 1337 14 rvs complex; r 1337 15 fwd complex; r 1337 15 rvs complex.
Boundary reactions, cytoplasm, leaves the system: r 1337 16 fwd complex; r 1337 16 rvs complex; r 1337 17 fwd complex; r 1337 17 rvs complex; r 1337 18 fwd complex; r 1337 18 rvs complex; r 1337 19 fwd complex; r 1337 19 rvs complex; r 1337 1 fwd complex; r 1337 1 rvs complex; r 1337 20 fwd complex; r 1337 20 rvs complex; r 1337 21 fwd complex; r 1337 21 rvs complex; r 1337 22 fwd complex; r 1337 22 rvs complex; r 1337 23 fwd complex; r 1337 23 rvs complex; r 1337 24 fwd complex; r 1337 24 rvs complex; r 1337 25 fwd complex; r 1337 25 rvs complex; r 1337 2 fwd complex; r 1337 2 rvs complex; r 1337 3 fwd complex; r 1337 3 rvs complex; r 1337 4 fwd complex; r 1337 4 rvs complex; r 1337 5 fwd complex; r 1337 5 rvs complex; r 1337 6 fwd complex; r 1337 6 rvs complex; r 1337 7 fwd complex; r 1337 7 rvs complex; r 1337 8 fwd complex; r 1337 8 rvs complex; r 1337 9 fwd complex; r 1337 9 rvs complex; r 1338 10 fwd complex; r 1338 10 rvs complex; r 1338 11 fwd complex; r 1338 11 rvs complex; r 1338 12 fwd complex; r 1338 12 rvs complex; r 1338 13 fwd complex; r 1338 13 rvs complex; r 1338 14 fwd complex; r 1338 14 rvs complex; r 1338 15 fwd complex; r 1338 15 rvs complex; r 1338 16 fwd complex; r 1338 16 rvs complex; r 1338 17 fwd complex; r 1338 17 rvs complex; r 1338 18 fwd complex; r 1338 18 rvs complex; r 1338 19 fwd complex; r 1338 19 rvs complex; r 1338 1 fwd complex; r 1338 1 rvs complex; r 1338 20 fwd complex; r 1338 20 rvs complex; r 1338 21 fwd complex; r 1338 21 rvs complex; r 1338 22 fwd complex; r 1338 22 rvs complex; r 1338 23 fwd complex; r 1338 23 rvs complex; r 1338 24 fwd complex; r 1338 24 rvs complex; r 1338 25 fwd complex; r 1338 25 rvs complex; r 1338 2 fwd complex; r 1338 2 rvs complex; r 1338 3 fwd complex; r 1338 3 rvs complex; r 1338 4 fwd complex; r 1338 4 rvs complex; r 1338 5 fwd complex; r 1338 5 rvs complex; r 1338 6 fwd complex; r 1338 6 rvs complex; r 1338 7 fwd complex; r 1338 7 rvs complex; r 1338 8 fwd complex; r 1338 8 rvs complex; r 1338 9 fwd complex; r 1338 9 rvs complex; r 1339 10 fwd complex; r 1339 10 rvs complex; r 1339 11 fwd complex; r 1339 11 rvs complex; r 1339 12 fwd complex; r 1339 12 rvs complex; r 1339 13 fwd complex; r 1339 13 rvs complex; r 1339 14 fwd complex; r 1339 14 rvs complex; r 1339 15 fwd complex; r 1339 15 rvs complex; r 1339 16 fwd complex; r 1339 16 rvs complex; r 1339 17 fwd complex; r 1339 17 rvs complex; r 1339 18 fwd complex; r 1339 18 rvs complex; r 1339 19 fwd complex; r 1339 19 rvs complex; r 1339 1 fwd complex; r 1339 1 rvs complex; r 1339 20 fwd complex; r 1339 20 rvs complex; r 1339 21 fwd complex; r 1339 21 rvs complex; r 1339 22 fwd complex; r 1339 22 rvs complex; r 1339 23 fwd complex; r 1339 23 rvs complex; r 1339 24 fwd complex; r 1339 24 rvs complex; r 1339 25 fwd complex; r 1339 25 rvs complex; r 1339 2 fwd complex; r 1339 2 rvs complex; r 1339 3 fwd complex; r 1339 3 rvs complex; r 1339 4 fwd complex; r 1339 4 rvs complex; r 1339 5 fwd complex; r 1339 5 rvs complex; r 1339 6 fwd complex; r 1339 6 rvs complex; r 1339 7 fwd complex; r 1339 7 rvs complex; r 1339 8 fwd complex; r 1339 8 rvs complex; r 1339 9 fwd complex; r 1339 9 rvs complex; r 1340 1 complex; r 1340 10 complex; r 1340 11 complex; r 1340 12 complex; r 1340 13 complex; r 1340 14 complex; r 1340 15 complex; r 1340 16 complex; r 1340 2 complex; r 1340 3 complex; r 1340 4 complex; r 1340 5 complex.
Boundary reactions, cytoplasm, leaves the system: r 1340 6 complex; r 1340 7 complex; r 1340 8 complex; r 1340 9 complex; r 1341 1 fwd complex; r 1341 1 rvs complex; r 1341 2 fwd complex; r 1341 2 rvs complex; r 1342 1 complex; r 1342 10 complex; r 1342 11 complex; r 1342 12 complex; r 1342 13 complex; r 1342 14 complex; r 1342 15 complex; r 1342 16 complex; r 1342 17 complex; r 1342 18 complex; r 1342 19 complex; r 1342 2 complex; r 1342 20 complex; r 1342 21 complex; r 1342 22 complex; r 1342 23 complex; r 1342 24 complex; r 1342 25 complex; r 1342 26 complex; r 1342 27 complex; r 1342 28 complex; r 1342 29 complex; r 1342 3 complex; r 1342 4 complex; r 1342 5 complex; r 1342 6 complex; r 1342 7 complex; r 1342 8 complex; r 1342 9 complex; r 1343 10 fwd complex; r 1343 10 rvs complex; r 1343 11 fwd complex; r 1343 11 rvs complex; r 1343 12 fwd complex; r 1343 12 rvs complex; r 1343 13 fwd complex; r 1343 13 rvs complex; r 1343 14 fwd complex; r 1343 14 rvs complex; r 1343 15 fwd complex; r 1343 15 rvs complex; r 1343 16 fwd complex; r 1343 16 rvs complex; r 1343 17 fwd complex; r 1343 17 rvs complex; r 1343 18 fwd complex; r 1343 18 rvs complex; r 1343 19 fwd complex; r 1343 19 rvs complex; r 1343 1 fwd complex; r 1343 1 rvs complex; r 1343 20 fwd complex; r 1343 20 rvs complex; r 1343 21 fwd complex; r 1343 21 rvs complex; r 1343 22 fwd complex; r 1343 22 rvs complex; r 1343 23 fwd complex; r 1343 23 rvs complex; r 1343 24 fwd complex; r 1343 24 rvs complex; r 1343 25 fwd complex; r 1343 25 rvs complex; r 1343 2 fwd complex; r 1343 2 rvs complex; r 1343 3 fwd complex; r 1343 3 rvs complex; r 1343 4 fwd complex; r 1343 4 rvs complex; r 1343 5 fwd complex; r 1343 5 rvs complex; r 1343 6 fwd complex; r 1343 6 rvs complex; r 1343 7 fwd complex; r 1343 7 rvs complex; r 1343 8 fwd complex; r 1343 8 rvs complex; r 1343 9 fwd complex; r 1343 9 rvs complex; r 1344 10 fwd complex; r 1344 10 rvs complex; r 1344 11 fwd complex; r 1344 11 rvs complex; r 1344 12 fwd complex; r 1344 12 rvs complex; r 1344 13 fwd complex; r 1344 13 rvs complex; r 1344 14 fwd complex; r 1344 14 rvs complex; r 1344 15 fwd complex; r 1344 15 rvs complex; r 1344 16 fwd complex; r 1344 16 rvs complex; r 1344 17 fwd complex; r 1344 17 rvs complex; r 1344 18 fwd complex; r 1344 18 rvs complex; r 1344 19 fwd complex; r 1344 19 rvs complex; r 1344 1 fwd complex; r 1344 1 rvs complex; r 1344 20 fwd complex; r 1344 20 rvs complex; r 1344 21 fwd complex; r 1344 21 rvs complex; r 1344 22 fwd complex; r 1344 22 rvs complex; r 1344 23 fwd complex; r 1344 23 rvs complex; r 1344 24 fwd complex; r 1344 24 rvs complex; r 1344 25 fwd complex; r 1344 25 rvs complex; r 1344 2 fwd complex; r 1344 2 rvs complex; r 1344 3 fwd complex; r 1344 3 rvs complex; r 1344 4 fwd complex; r 1344 4 rvs complex; r 1344 5 fwd complex; r 1344 5 rvs complex; r 1344 6 fwd complex; r 1344 6 rvs complex; r 1344 7 fwd complex; r 1344 7 rvs complex; r 1344 8 fwd complex; r 1344 8 rvs complex; r 1344 9 fwd complex; r 1344 9 rvs complex; r 1345 1 complex; r 1345 10 complex; r 1345 11 complex; r 1345 12 complex; r 1345 13 complex; r 1345 14 complex; r 1345 15 complex; r 1345 16 complex; r 1345 17 complex; r 1345 18 complex; r 1345 19 complex; r 1345 2 complex; r 1345 20 complex.
Boundary reactions, cytoplasm, leaves the system: r 1345 21 complex; r 1345 22 complex; r 1345 23 complex; r 1345 3 complex; r 1345 4 complex; r 1345 5 complex; r 1345 6 complex; r 1345 7 complex; r 1345 8 complex; r 1345 9 complex; r 1346 1 fwd complex; r 1346 1 rvs complex; r 1346 2 fwd complex; r 1346 2 rvs complex; r 1346 3 fwd complex; r 1346 3 rvs complex; r 1346 4 fwd complex; r 1346 4 rvs complex; r 1346 5 fwd complex; r 1346 5 rvs complex; r 1346 6 fwd complex; r 1346 6 rvs complex; r 1346 7 fwd complex; r 1346 7 rvs complex; r 1347 1 fwd complex; r 1347 1 rvs complex; r 1347 2 fwd complex; r 1347 2 rvs complex; r 1348 1 complex; r 1348 2 complex; r 1349 complex; r 1350 10 fwd complex; r 1350 10 rvs complex; r 1350 11 fwd complex; r 1350 11 rvs complex; r 1350 12 fwd complex; r 1350 12 rvs complex; r 1350 13 fwd complex; r 1350 13 rvs complex; r 1350 14 fwd complex; r 1350 14 rvs complex; r 1350 15 fwd complex; r 1350 15 rvs complex; r 1350 16 fwd complex; r 1350 16 rvs complex; r 1350 17 fwd complex; r 1350 17 rvs complex; r 1350 18 fwd complex; r 1350 18 rvs complex; r 1350 19 fwd complex; r 1350 19 rvs complex; r 1350 1 fwd complex; r 1350 1 rvs complex; r 1350 20 fwd complex; r 1350 20 rvs complex; r 1350 21 fwd complex; r 1350 21 rvs complex; r 1350 22 fwd complex; r 1350 22 rvs complex; r 1350 23 fwd complex; r 1350 23 rvs complex; r 1350 24 fwd complex; r 1350 24 rvs complex; r 1350 25 fwd complex; r 1350 25 rvs complex; r 1350 2 fwd complex; r 1350 2 rvs complex; r 1350 3 fwd complex; r 1350 3 rvs complex; r 1350 4 fwd complex; r 1350 4 rvs complex; r 1350 5 fwd complex; r 1350 5 rvs complex; r 1350 6 fwd complex; r 1350 6 rvs complex; r 1350 7 fwd complex; r 1350 7 rvs complex; r 1350 8 fwd complex; r 1350 8 rvs complex; r 1350 9 fwd complex; r 1350 9 rvs complex; r 1351 1 complex; r 1351 2 complex; r 1351 3 complex; r 1351 4 complex; r 1351 5 complex; r 1351 6 complex; r 1352 1 fwd complex; r 1352 1 rvs complex; r 1352 2 fwd complex; r 1352 2 rvs complex; r 1353 1 complex; r 1353 2 complex; r 1353 3 complex; r 1353 4 complex; r 1354 1 complex; r 1354 10 complex; r 1354 11 complex; r 1354 12 complex; r 1354 13 complex; r 1354 14 complex; r 1354 15 complex; r 1354 16 complex; r 1354 17 complex; r 1354 18 complex; r 1354 19 complex; r 1354 2 complex; r 1354 20 complex; r 1354 21 complex; r 1354 22 complex; r 1354 23 complex; r 1354 24 complex; r 1354 25 complex; r 1354 26 complex; r 1354 27 complex; r 1354 28 complex; r 1354 29 complex; r 1354 3 complex; r 1354 30 complex; r 1354 31 complex; r 1354 4 complex; r 1354 5 complex; r 1354 6 complex; r 1354 7 complex; r 1354 8 complex; r 1354 9 complex; r 1355 10 fwd complex; r 1355 10 rvs complex; r 1355 11 fwd complex; r 1355 11 rvs complex; r 1355 12 fwd complex; r 1355 12 rvs complex; r 1355 13 fwd complex; r 1355 13 rvs complex; r 1355 14 fwd complex; r 1355 14 rvs complex; r 1355 15 fwd complex; r 1355 15 rvs complex; r 1355 16 fwd complex; r 1355 16 rvs complex; r 1355 17 fwd complex; r 1355 17 rvs complex; r 1355 18 fwd complex; r 1355 18 rvs complex; r 1355 19 fwd complex; r 1355 19 rvs complex; r 1355 1 fwd complex; r 1355 1 rvs complex; r 1355 20 fwd complex; r 1355 20 rvs complex.
Boundary reactions, cytoplasm, leaves the system: r 1355 21 fwd complex; r 1355 21 rvs complex; r 1355 22 fwd complex; r 1355 22 rvs complex; r 1355 23 fwd complex; r 1355 23 rvs complex; r 1355 24 fwd complex; r 1355 24 rvs complex; r 1355 25 fwd complex; r 1355 25 rvs complex; r 1355 2 fwd complex; r 1355 2 rvs complex; r 1355 3 fwd complex; r 1355 3 rvs complex; r 1355 4 fwd complex; r 1355 4 rvs complex; r 1355 5 fwd complex; r 1355 5 rvs complex; r 1355 6 fwd complex; r 1355 6 rvs complex; r 1355 7 fwd complex; r 1355 7 rvs complex; r 1355 8 fwd complex; r 1355 8 rvs complex; r 1355 9 fwd complex; r 1355 9 rvs complex; r 1356 1 complex; r 1356 10 complex; r 1356 11 complex; r 1356 12 complex; r 1356 13 complex; r 1356 14 complex; r 1356 15 complex; r 1356 16 complex; r 1356 17 complex; r 1356 18 complex; r 1356 19 complex; r 1356 2 complex; r 1356 20 complex; r 1356 21 complex; r 1356 22 complex; r 1356 23 complex; r 1356 24 complex; r 1356 25 complex; r 1356 26 complex; r 1356 27 complex; r 1356 28 complex; r 1356 3 complex; r 1356 4 complex; r 1356 5 complex; r 1356 6 complex; r 1356 7 complex; r 1356 8 complex; r 1356 9 complex; r 1357 1 complex; r 1357 10 complex; r 1357 11 complex; r 1357 12 complex; r 1357 13 complex; r 1357 14 complex; r 1357 15 complex; r 1357 16 complex; r 1357 17 complex; r 1357 18 complex; r 1357 19 complex; r 1357 2 complex; r 1357 20 complex; r 1357 21 complex; r 1357 22 complex; r 1357 23 complex; r 1357 24 complex; r 1357 25 complex; r 1357 26 complex; r 1357 27 complex; r 1357 28 complex; r 1357 29 complex; r 1357 3 complex; r 1357 30 complex; r 1357 31 complex; r 1357 32 complex; r 1357 4 complex; r 1357 5 complex; r 1357 6 complex; r 1357 7 complex; r 1357 8 complex; r 1357 9 complex; r 1358 1 complex; r 1358 2 complex; r 1358 3 complex; r 1359 1 complex; r 1359 10 complex; r 1359 11 complex; r 1359 12 complex; r 1359 13 complex; r 1359 14 complex; r 1359 15 complex; r 1359 2 complex; r 1359 3 complex; r 1359 4 complex; r 1359 5 complex; r 1359 6 complex; r 1359 7 complex; r 1359 8 complex; r 1359 9 complex; r 1360 10 fwd complex; r 1360 10 rvs complex; r 1360 11 fwd complex; r 1360 11 rvs complex; r 1360 12 fwd complex; r 1360 12 rvs complex; r 1360 13 fwd complex; r 1360 13 rvs complex; r 1360 1 fwd complex; r 1360 1 rvs complex; r 1360 2 fwd complex; r 1360 2 rvs complex; r 1360 3 fwd complex; r 1360 3 rvs complex; r 1360 4 fwd complex; r 1360 4 rvs complex; r 1360 5 fwd complex; r 1360 5 rvs complex; r 1360 6 fwd complex; r 1360 6 rvs complex; r 1360 7 fwd complex; r 1360 7 rvs complex; r 1360 8 fwd complex; r 1360 8 rvs complex; r 1360 9 fwd complex; r 1360 9 rvs complex; r 1361 1 complex; r 1361 10 complex; r 1361 11 complex; r 1361 12 complex; r 1361 13 complex; r 1361 14 complex; r 1361 15 complex; r 1361 16 complex; r 1361 17 complex; r 1361 18 complex; r 1361 19 complex; r 1361 2 complex; r 1361 20 complex; r 1361 21 complex; r 1361 22 complex; r 1361 23 complex; r 1361 24 complex; r 1361 25 complex; r 1361 26 complex; r 1361 27 complex.
Boundary reactions, cytoplasm, leaves the system: r 1361 28 complex; r 1361 29 complex; r 1361 3 complex; r 1361 30 complex; r 1361 31 complex; r 1361 4 complex; r 1361 5 complex; r 1361 6 complex; r 1361 7 complex; r 1361 8 complex; r 1361 9 complex; r 1362 1 complex; r 1362 10 complex; r 1362 11 complex; r 1362 12 complex; r 1362 13 complex; r 1362 14 complex; r 1362 15 complex; r 1362 16 complex; r 1362 17 complex; r 1362 18 complex; r 1362 2 complex; r 1362 3 complex; r 1362 4 complex; r 1362 5 complex; r 1362 6 complex; r 1362 7 complex; r 1362 8 complex; r 1362 9 complex; r 1363 1 complex; r 1363 10 complex; r 1363 11 complex; r 1363 12 complex; r 1363 13 complex; r 1363 14 complex; r 1363 15 complex; r 1363 16 complex; r 1363 17 complex; r 1363 18 complex; r 1363 19 complex; r 1363 2 complex; r 1363 20 complex; r 1363 21 complex; r 1363 22 complex; r 1363 23 complex; r 1363 24 complex; r 1363 25 complex; r 1363 26 complex; r 1363 27 complex; r 1363 28 complex; r 1363 29 complex; r 1363 3 complex; r 1363 30 complex; r 1363 31 complex; r 1363 32 complex; r 1363 4 complex; r 1363 5 complex; r 1363 6 complex; r 1363 7 complex; r 1363 8 complex; r 1363 9 complex; r 1364 1 complex; r 1364 10 complex; r 1364 11 complex; r 1364 12 complex; r 1364 13 complex; r 1364 14 complex; r 1364 15 complex; r 1364 16 complex; r 1364 17 complex; r 1364 18 complex; r 1364 19 complex; r 1364 2 complex; r 1364 20 complex; r 1364 21 complex; r 1364 22 complex; r 1364 23 complex; r 1364 24 complex; r 1364 25 complex; r 1364 26 complex; r 1364 27 complex; r 1364 28 complex; r 1364 29 complex; r 1364 3 complex; r 1364 30 complex; r 1364 4 complex; r 1364 5 complex; r 1364 6 complex; r 1364 7 complex; r 1364 8 complex; r 1364 9 complex; r 1365 1 complex; r 1365 10 complex; r 1365 11 complex; r 1365 12 complex; r 1365 13 complex; r 1365 14 complex; r 1365 15 complex; r 1365 16 complex; r 1365 17 complex; r 1365 18 complex; r 1365 19 complex; r 1365 2 complex; r 1365 20 complex; r 1365 21 complex; r 1365 22 complex; r 1365 23 complex; r 1365 24 complex; r 1365 25 complex; r 1365 26 complex; r 1365 27 complex; r 1365 28 complex; r 1365 29 complex; r 1365 3 complex; r 1365 30 complex; r 1365 31 complex; r 1365 32 complex; r 1365 33 complex; r 1365 4 complex; r 1365 5 complex; r 1365 6 complex; r 1365 7 complex; r 1365 8 complex; r 1365 9 complex; r 1366 1 complex; r 1366 2 complex; r 1367 1 complex; r 1367 10 complex; r 1367 11 complex; r 1367 12 complex; r 1367 13 complex; r 1367 14 complex; r 1367 15 complex; r 1367 16 complex; r 1367 17 complex; r 1367 18 complex; r 1367 19 complex; r 1367 2 complex; r 1367 20 complex; r 1367 21 complex; r 1367 22 complex; r 1367 23 complex; r 1367 24 complex; r 1367 25 complex; r 1367 26 complex; r 1367 27 complex; r 1367 28 complex; r 1367 29 complex; r 1367 3 complex; r 1367 30 complex.
Boundary reactions, cytoplasm, leaves the system: r 1367 31 complex; r 1367 32 complex; r 1367 4 complex; r 1367 5 complex; r 1367 6 complex; r 1367 7 complex; r 1367 8 complex; r 1367 9 complex; r 1368 1 complex; r 1368 10 complex; r 1368 11 complex; r 1368 12 complex; r 1368 13 complex; r 1368 14 complex; r 1368 15 complex; r 1368 16 complex; r 1368 17 complex; r 1368 18 complex; r 1368 19 complex; r 1368 2 complex; r 1368 20 complex; r 1368 21 complex; r 1368 22 complex; r 1368 23 complex; r 1368 24 complex; r 1368 25 complex; r 1368 26 complex; r 1368 27 complex; r 1368 28 complex; r 1368 29 complex; r 1368 3 complex; r 1368 30 complex; r 1368 4 complex; r 1368 5 complex; r 1368 6 complex; r 1368 7 complex; r 1368 8 complex; r 1368 9 complex; r 1369 1 complex; r 1369 10 complex; r 1369 11 complex; r 1369 12 complex; r 1369 13 complex; r 1369 14 complex; r 1369 15 complex; r 1369 16 complex; r 1369 17 complex; r 1369 18 complex; r 1369 19 complex; r 1369 2 complex; r 1369 20 complex; r 1369 21 complex; r 1369 22 complex; r 1369 23 complex; r 1369 24 complex; r 1369 25 complex; r 1369 26 complex; r 1369 27 complex; r 1369 28 complex; r 1369 29 complex; r 1369 3 complex; r 1369 30 complex; r 1369 31 complex; r 1369 4 complex; r 1369 5 complex; r 1369 6 complex; r 1369 7 complex; r 1369 8 complex; r 1369 9 complex; r 1370 1 complex; r 1370 10 complex; r 1370 11 complex; r 1370 12 complex; r 1370 13 complex; r 1370 14 complex; r 1370 15 complex; r 1370 16 complex; r 1370 2 complex; r 1370 3 complex; r 1370 4 complex; r 1370 5 complex; r 1370 6 complex; r 1370 7 complex; r 1370 8 complex; r 1370 9 complex; r 1371 1 complex; r 1371 10 complex; r 1371 11 complex; r 1371 12 complex; r 1371 13 complex; r 1371 14 complex; r 1371 15 complex; r 1371 16 complex; r 1371 17 complex; r 1371 18 complex; r 1371 19 complex; r 1371 2 complex; r 1371 20 complex; r 1371 21 complex; r 1371 22 complex; r 1371 23 complex; r 1371 24 complex; r 1371 25 complex; r 1371 26 complex; r 1371 27 complex; r 1371 28 complex; r 1371 29 complex; r 1371 3 complex; r 1371 30 complex; r 1371 31 complex; r 1371 4 complex; r 1371 5 complex; r 1371 6 complex; r 1371 7 complex; r 1371 8 complex; r 1371 9 complex; r 1372 1 fwd complex; r 1372 1 rvs complex; r 1372 2 fwd complex; r 1372 2 rvs complex; r 1373 1 complex; r 1373 10 complex; r 1373 11 complex; r 1373 12 complex; r 1373 13 complex; r 1373 14 complex; r 1373 15 complex; r 1373 16 complex; r 1373 17 complex; r 1373 18 complex; r 1373 19 complex; r 1373 2 complex; r 1373 20 complex; r 1373 21 complex; r 1373 22 complex; r 1373 23 complex; r 1373 24 complex; r 1373 25 complex; r 1373 26 complex; r 1373 27 complex; r 1373 28 complex; r 1373 29 complex; r 1373 3 complex; r 1373 30 complex; r 1373 31 complex; r 1373 4 complex; r 1373 5 complex; r 1373 6 complex; r 1373 7 complex; r 1373 8 complex.
Boundary reactions, cytoplasm, leaves the system: r 1373 9 complex; r 1374 1 complex; r 1374 10 complex; r 1374 11 complex; r 1374 12 complex; r 1374 13 complex; r 1374 14 complex; r 1374 15 complex; r 1374 16 complex; r 1374 17 complex; r 1374 18 complex; r 1374 19 complex; r 1374 2 complex; r 1374 20 complex; r 1374 21 complex; r 1374 22 complex; r 1374 23 complex; r 1374 24 complex; r 1374 25 complex; r 1374 26 complex; r 1374 27 complex; r 1374 28 complex; r 1374 29 complex; r 1374 3 complex; r 1374 4 complex; r 1374 5 complex; r 1374 6 complex; r 1374 7 complex; r 1374 8 complex; r 1374 9 complex; r 1375 1 complex; r 1375 10 complex; r 1375 11 complex; r 1375 12 complex; r 1375 13 complex; r 1375 14 complex; r 1375 15 complex; r 1375 16 complex; r 1375 17 complex; r 1375 18 complex; r 1375 19 complex; r 1375 2 complex; r 1375 20 complex; r 1375 21 complex; r 1375 22 complex; r 1375 23 complex; r 1375 24 complex; r 1375 25 complex; r 1375 26 complex; r 1375 27 complex; r 1375 28 complex; r 1375 29 complex; r 1375 3 complex; r 1375 30 complex; r 1375 31 complex; r 1375 4 complex; r 1375 5 complex; r 1375 6 complex; r 1375 7 complex; r 1375 8 complex; r 1375 9 complex; r 1376 1 complex; r 1376 10 complex; r 1376 11 complex; r 1376 12 complex; r 1376 13 complex; r 1376 14 complex; r 1376 15 complex; r 1376 16 complex; r 1376 17 complex; r 1376 18 complex; r 1376 19 complex; r 1376 2 complex; r 1376 20 complex; r 1376 21 complex; r 1376 22 complex; r 1376 23 complex; r 1376 24 complex; r 1376 25 complex; r 1376 26 complex; r 1376 27 complex; r 1376 28 complex; r 1376 29 complex; r 1376 3 complex; r 1376 30 complex; r 1376 4 complex; r 1376 5 complex; r 1376 6 complex; r 1376 7 complex; r 1376 8 complex; r 1376 9 complex; r 1377 1 complex; r 1377 10 complex; r 1377 11 complex; r 1377 12 complex; r 1377 13 complex; r 1377 14 complex; r 1377 15 complex; r 1377 16 complex; r 1377 17 complex; r 1377 18 complex; r 1377 19 complex; r 1377 2 complex; r 1377 20 complex; r 1377 21 complex; r 1377 22 complex; r 1377 23 complex; r 1377 24 complex; r 1377 25 complex; r 1377 26 complex; r 1377 27 complex; r 1377 28 complex; r 1377 29 complex; r 1377 3 complex; r 1377 30 complex; r 1377 31 complex; r 1377 32 complex; r 1377 4 complex; r 1377 5 complex; r 1377 6 complex; r 1377 7 complex; r 1377 8 complex; r 1377 9 complex; r 1378 1 complex; r 1378 10 complex; r 1378 11 complex; r 1378 12 complex; r 1378 13 complex; r 1378 14 complex; r 1378 15 complex; r 1378 16 complex; r 1378 17 complex; r 1378 18 complex; r 1378 19 complex; r 1378 2 complex; r 1378 20 complex; r 1378 21 complex; r 1378 22 complex; r 1378 23 complex; r 1378 24 complex; r 1378 25 complex; r 1378 26 complex; r 1378 27 complex; r 1378 28 complex; r 1378 29 complex; r 1378 3 complex; r 1378 30 complex; r 1378 31 complex; r 1378 32 complex; r 1378 4 complex.